1249650.3 (emmamglass/Bacterial_Pathogens_GENRE_Database): Glycolysis / Gluconeogenesis
Organism: Ehrlichia chaffeensis str. West Paces
13 reactions and 14 genes.
The model file names no subsystems; reactions are grouped by the subsystem or pathway that their identifiers have in BiGG, VMH, KEGG or MetaCyc, so a group may be only a fragment of its pathway.
Gene identifiers with a prefix, such as ech:ECH_0992, appear to be sequence matches in KEGG and can belong to other species.

- Dihydrolipoamide-E + NAD <=> Enzyme N6-(lipoyl)lysine + NADH + H+ in the cytosol. Enzyme N6-(Dihydrolipoyl)Lysine:Nad+ Oxidoreductase; Dihydrolipoyl Dehydrogenase (EC 1.8.1.4), encoded by ech:ECH_0992 or ech:ECH_0509.
- 1,6-di-O-phosphonato-beta-D-fructofuranose <=> Glycerone-phosphate + Glyceraldehyde3-phosphate in the cytosol. 1,6-Diphosphofructose aldolase (EC 4.1.2.13), encoded by ech:ECH_0097.
- Glyceraldehyde3-phosphate <=> Glycerone-phosphate in the cytosol. Triosephosphate Isomerase (EC 5.3.1.1), encoded by ech:ECH_0646.
- NAD + Phosphate + Glyceraldehyde3-phosphate <=> NADH + H+ + 1,3-Bisphospho-D-glycerate in the cytosol. 3-phosphoglyceraldehyde dehydrogenase (EC 1.2.1.12, 1.2.1.59), encoded by echa:ECHHL_0021.
- 3-Phosphoglycerate + ATP <=> 1,3-Bisphospho-D-glycerate + ADP in the cytosol. 3-PGK (EC 2.7.2.3), encoded by echa:ECHHL_1004.
- H2O + 1,6-di-O-phosphonato-beta-D-fructofuranose <=> Phosphate + 6-O-phosphonato-beta-D-fructofuranose in the cytosol. D-fructose 1,6-diphosphatase (EC 3.1.3.11), encoded by ech:ECH_0356.
- Glucose-1-phosphate <=> D-glucose-6-phosphate in the cytosol. Phosphoglucomutase (EC 5.4.2.2, 5.4.2.5), encoded by scou:SCORR_v1c07590.
- Acetyl-CoA + Dihydrolipoamide <=> CoA + S-Acetyldihydrolipoamide in the cytosol. DIHYDLIPACETRANS-RXN (EC 2.3.1.12), encoded by echa:ECHHL_0966.
- Lipoamide + 2-Hydroxyethyl-ThPP <=> TPP + S-Acetyldihydrolipoamide in the cytosol. 2-(alpha-Hydroxyethyl)thiamine diphosphate:lipoamide (EC 1.2.4.1), encoded by echa:ECHHL_0923 or ech:ECH_0220.
- Pyruvate + TPP + H+ => 2-Hydroxyethyl-ThPP + CO2 in the cytosol. pyruvate dehydrogenase E1 component alpha subunit (EC 1.2.4.1, 2.2.1.6, 4.1.1.1), encoded by echa:ECHHL_0923 or ech:ECH_0220.
- 3-Phosphoglycerate <=> 2-Phospho-D-glycerate in the cytosol. 2-Phospho-D-glycerate 2,3-phosphomutase (EC 5.4.2.1, 5.4.2.11, 5.4.2.12), encoded by ech:ECH_0505.
- 2-Phospho-D-glycerate <=> H2O + Phosphoenolpyruvate in the cytosol. 14-3-2-protein (EC 4.2.1.11), encoded by ech:ECH_0544.
- Ethanol + NAD <=> NADH + H+ + Acetaldehyde in the cytosol. ALCOHOL-DEHYDROG-RXN (EC 1.1.1.1, 1.1.1.71), encoded by myt:MYE_00095.

Genes: echa:ECHHL_0923, ech:ECH_0220, ech:ECH_0992, ech:ECH_0509, ech:ECH_0097, ech:ECH_0356, ech:ECH_0646, scou:SCORR_v1c07590, echa:ECHHL_0966, ech:ECH_0544, echa:ECHHL_1004, ech:ECH_0505, myt:MYE_00095, echa:ECHHL_0021